2702.299 (emmamglass/Gardnerella_Pangenome), a genome-scale metabolic model of Gardnerella vaginalis: subsystems with one or two reactions
The model file names no subsystems; reactions are grouped by the subsystem or pathway that their identifiers have in BiGG, VMH, KEGG or MetaCyc, so a group may be only a fragment of its pathway.
Identifiers like lyj:FKV23_08795 are KEGG genes, often of other species, which seem to stand in for this genome's matching genes.

Lipopolysaccharide biosynthesis
1. CTP:3-deoxy-D-manno-octulosonate cytidylyltransferase (rxn02405_c), EC 2.7.7.38
   CTP + KDO -> CMP-KDO + PPi + H+  (cytosol)
   Genes: lyj:FKV23_08795
2. Udp-2,3-Bis(3-Hydroxytetradecanoyl)Glucosamine:2,3-Bis-(3-Hydroxytetradecanoyl)-Alpha-D-Glucosaminyl-1-Phosphate 2,3-Bis(3-Hydroxytetradecanoyl)-Glucosaminyltransferase (rxn03159_c), EC 2.4.1.182
   UDP-2,3-bis(3-hydroxytetradecanoyl)glucosamine + Lipid X <-> Lipid A disaccharide + UDP  (cytosol)
   Genes: bacc:BRDCF_p905

acetyl-CoA fermentation to butanoate II
1. (S)-3-Hydroxybutanoyl-CoA:NADP+ oxidoreductase (rxn03861_c), EC 1.1.1.157, 1.1.1.36
   3-Hydroxybutanoyl-CoA + NADP <-> NADPH + Acetoacetyl-CoA + H+  (cytosol)
   Genes: lko:ABN16_06725 or lrf:LAR_0097 or lrr:N134_00535

Methane metabolism
1. 5,10-methylenetetrahydromethanopterin:glycine hydroxymethyltransferase (rxn15964_c), EC 2.1.2.-, 2.1.2.1
   H4MPT + L-Serine <-> 5,10-Methylenetetrahydromethanopterin + H2O + Glycine  (cytosol)
   Genes: lae:LBAT_0323 or fnc:HMPREF0946_01282
2. (2S)-Lactyl-2-Diphospho-5'-Guanosine:7,8-Didemethyl-8-Hydroxy-5-Deazariboflavin Lactylphosphotransferase (rxn16235_c), EC 2.7.8.28
   7,8-didemethyl-8-hydroxy-5-deazariboflavin + lactyl-(2)-diphospho-(5')-guanosine -> 10-[(2S,3S,4R)-5-{[(1S)-1-carboxylatoethyl phosphonato]oxy}-2,3,4-trihydroxypentyl]-8-hydroxy- 2,4-dioxo-2H,3H,4H,10H-pyrimido[4,5-b]quinolin-3-ide + H+ + GMP  (cytosol)
   Genes: mzi:HWN40_11685

Biosynthesis of type II polyketide products
1. R09357 (rxn16198_c)
   Landomycin H -> 8-D-Olivosyl-landomycin  (cytosol)
   Genes: ag:AAR16419

Biosynthesis of unsaturated fatty acids
1. rxn07573 (rxn07573_c), EC 1.1.1.-
   3-Oxostearoyl-CoA + NADPH + H+ <-> 3-Hydroxystearoyl-CoA + NADP  (cytosol)
   Genes: sff:FOB90_00160 or mar:MAE_12100 or lfe:LAF_0313 or spae:E2C16_07830

Metabolism of xenobiotics by cytochrome P450
1. Trichloroethanol:NAD+ oxidoreductase (rxn32682_c), EC 1.1.1.1
   Chloral hydrate + NADH + H+ <-> Trichloroethanol + H2O + NAD  (cytosol)
   Genes: lrt:LRI_0429 or lpd:AYR62_14205 or lrr:N134_08195 or reh:H16_B1699 or lre:Lreu_1589

Naphthalene degradation
1. Alcohol:Nad+ Oxidoreductase (rxn31891_c), EC 1.1.1.1
   (2-Naphthyl)methanol + NAD <-> 2-Naphthaldehyde + NADH + H+  (cytosol)
   Genes: lrt:LRI_0429 or lpd:AYR62_14205 or lrr:N134_08195 or reh:H16_B1699 or lre:Lreu_1589 or lor:AYI71_04465
2. 1-Hydroxymethylnaphthalene:Nad+ Oxidoreductase (rxn04726_c), EC 1.1.1.1
   1-Naphthalenemethanol + NAD <-> 1-Naphthaldehyde + NADH + H+  (cytosol)
   Genes: lrt:LRI_0429 or lpd:AYR62_14205 or lrr:N134_08195 or reh:H16_B1699 or lre:Lreu_1589 or lor:AYI71_04465

Tyrosine metabolism
1. 3,4-Dihydroxyphenylglycolaldehyde Reductase (rxn38318_c), EC 1.1.1.1
   3,4-Dihydroxymandelaldehyde + NADH + H+ <-> 3,4-Dihydroxyphenylethyleneglycol + NAD  (cytosol)
   Genes: lrt:LRI_0429 or lpd:AYR62_14205 or lrr:N134_08195 or reh:H16_B1699 or lre:Lreu_1589 or lor:AYI71_04465
2. L Tyrosine Carboxy Lyase Tyramine Forming (rxn31401_c), EC 4.1.1.25, 4.1.1.28
   H+ + L-Tyrosine -> Tyramine + CO2  (cytosol)
   Genes: mme:Marme_2120

Retinol metabolism
1. Retinol Dehydrogenase (rxn32074_c), EC 1.1.1.1, 1.1.1.105
   Retinol + NAD <-> Retinal + NADH + H+  (cytosol)
   Genes: lrt:LRI_0429 or lpd:AYR62_14205 or lrr:N134_08195 or reh:H16_B1699 or lre:Lreu_1589

Styrene degradation
1. Acrylamidase (rxn38278_c), EC 3.5.1.4
   Acrylamide + H2O -> Acrylate + NH3  (cytosol)
   Genes: vei:Veis_0353 or lmu:LBLM1_05515 or lagg:B0E33_10030
2. rxn03704 (rxn03704_c), EC 1.13.11.2
   3-Vinylcatechol + O2 -> 2-Hydroxy-6-oxoocta-2,4,7-trienoate + H+  (cytosol)
   Genes: skl:C7J89_03680

Tryptophan metabolism
1. Indole Acetamide Hydrolase (rxn38702_c), EC 3.5.1.4
   Indole-3-acetamide + H2O -> Indoleacetate + NH3  (cytosol)
   Genes: vei:Veis_0353 or lmu:LBLM1_05515 or lagg:B0E33_10030
2. 2-Amino-3-carboxymuconate semialdehyde carboxy-lyase (rxn03003_c), EC 4.1.1.45
   2-Amino-3-carboxymuconate semialdehyde + H+ -> 2-Aminomuconate semialdehyde + CO2  (cytosol)
   Genes: halg:HUG10_18735

Phosphonate and phosphinate metabolism
1. acetyl-CoA:demethylphosphinothricin N-acetyltransferase (rxn14043_c), EC 2.3.1.-, 2.3.1.183
   Demethylphosphinothricin + Acetyl-CoA <-> N-Adpt + CoA + H+  (cytosol)
   Genes: mmw:Mmwyl1_0488 or svc:STVA_27230
2. Phosphonoacetate phosphonohydrolase (rxn00228_c), EC 3.11.1.2
   Fosfonet + H2O -> Phosphate + Acetate + H+  (cytosol)
   Genes: pcm:AY601_2826

pyruvate fermentation to acetate and lactate I
1. Pyruvate Dehydrogenase (rxn30418_c), EC 1.2.1.-, 1.2.1.M10, 1.2.4.1
   NAD + CoA + Pyruvate <-> NADH + CO2 + Acetyl-CoA  (cytosol)
   Genes: lrr:N134_03480 or lrr:N134_03475 or lre:Lreu_0631 or lre:Lreu_0634

lactose degradation II
1. 3-Ketolactose Hydrolase (rxn38162_c), EC 3.2.1.23
   3-Ketolactose + H2O <-> beta-D-Glucose + 3-Keto-beta-D-galactose  (cytosol)
   Genes: lru:HMPREF0538_21494 or tsc:TSC_c19250 or lrt:LRI_1651 or lrs:PX52LOC_03356

Histidine metabolism
1. 4-imidazolone-5-propanoate amidohydrolase (rxn01642_c), EC 3.5.2.7
   4-Imidazolone-5-propanoate + H2O -> N-Formimino-L-glutamate  (cytosol)
   Genes: ped:ING2D1G_0104
2. L-Histidine Carboxy-Lyase (Histamine-Forming) (rxn32347_c), EC 4.1.1.22, 4.1.1.28
   L-Histidine + H+ -> Histamine + CO2  (cytosol)
   Genes: lre:Lreu_1832

Penicillin and cephalosporin biosynthesis
1. Penicillin hydrolase (rxn07099_c), EC 3.5.2.6
   Penam + H2O <-> Penicilloic acid + H+  (cytosol)
   Genes: hhy:Halhy_0905 or lre:Lreu_1541

Cyanoamino acid metabolism
1. (R)-Prunasin beta-D-glucohydrolase (rxn15343_c), EC 3.2.1.118
   H2O + (R)-Prunasin <-> Mandelonitrile + ALPHA-D-GLUCOSE  (cytosol)
   Genes: noa:BKM31_32915
2. amygdalin beta-glucosidase (rxn15387_c), EC 3.2.1.117
   (R)-Prunasin + ALPHA-D-GLUCOSE <-> (R)-Amygdalin + H2O  (cytosol)
   Genes: noa:BKM31_32915

Phenylpropanoid biosynthesis
1. Beta-D-Glucosyl-2-Coumarinate Glucohydrolase (rxn33569_c), EC 3.2.1.21
   beta-D-Glucosyl-2-coumarinate + H2O <-> 2-Coumarinate + beta-D-Glucose  (cytosol)
   Genes: noa:BKM31_32915

Synthesis and degradation of ketone bodies
1. Hydroxymethylglutaryl Coa Synthase, Mitochondrial (rxn30395_c), EC 2.3.3.10, 4.1.3.5
   H2O + Acetyl-CoA + Acetoacetyl-CoA -> CoA + H+ + HMG-CoA  (cytosol)
   Genes: lru:HMPREF0538_21931

S-methyl-5'-thioadenosine degradation III
1. S-Methyl-5'-Thioadenosine Amidohydrolase (rxn16503_c), EC 3.5.4.31
   H2O + H+ + 5-Methylthioadenosine <-> 5'-Deoxy-5'-methylthioinosine + NH3  (cytosol)
   Genes: hale:G3A49_01230

Lipoic acid metabolism
1. ATP:lipoate adenylyltransferase (rxn15699_c), EC 2.7.7.63
   (R)-Lipoic acid + ATP -> PPi + Lipoyl-AMP  (cytosol)
   Genes: lff:LBFF_1894 or lfb:C1X05_03470 or lre:Lreu_1677
2. rxn07585 (rxn07585_c), EC 2.7.7.63
   Lipoyl-AMP + Apoprotein <-> Protein N6-(lipoyl)lysine + AMP + 2 H+  (cytosol)
   Genes: lff:LBFF_1894 or lfb:C1X05_03470 or lre:Lreu_1677

Taurine and hypotaurine metabolism
1. Acetyl-Coa:Phosphate Acetyltransferase (rxn34298_c), EC 2.3.1.8
   Phosphate + Acetyl-CoA <-> Acetylphosphate + CoA  (cytosol)
   Genes: lre:Lreu_0398
2. Acetate Kinase (Ec:2.7.2.1) (rxn34299_c), EC 2.7.2.15
   ATP + Acetate <-> ADP + Acetylphosphate  (cytosol)
   Genes: achr:C2U31_11105 or lre:Lreu_0560

Carbon fixation in photosynthetic organisms
1. D-fructose-6-phosphate D-erythrose-4-phosphate-lyase (adding phosphate, acetyl-phosphate-forming) (rxn15060_c), EC 4.1.2.22
   6-O-phosphonato-beta-D-fructofuranose + Phosphate -> D-Erythrose4-phosphate + H2O + Acetylphosphate  (cytosol)
   Genes: lru:HMPREF0538_20863
2. Transketolase, Putative (rxn31366_c), EC 2.2.1.1
   D-fructose-6-phosphate + Glyceraldehyde3-phosphate <-> D-Xylulose5-phosphate + D-Erythrose4-phosphate  (cytosol)
   Genes: apv:Apar_0129

molybdenum cofactor biosynthesis
1. Adenylyl-Molybdopterin:Molybdate Molybdate Transferase (Amp-Forming) (rxn16583_c), EC 2.10.1.1
   Molybdate + 5'-O-{[({[(5aR,8R,9aR)-2-amino-4-oxo-6-sulfanyl-7-sulfido-3,5,5a,8,9a,10-hexahydro-4H-pyrano[3,2-g]pteridin-8-yl]methoxy}phosphinato)oxy]phosphinato}adenosine + H+ <-> Mo-molybdopterin + H2O + AMP  (cytosol)
   Genes: aai:AARI_04680 or lxl:KDY119_02433 or iva:Isova_2221

Butirosin and neomycin biosynthesis
1. FMNH2:NAD+ oxidoreductase (rxn03974_c), EC 1.5.1.-, 1.5.1.29, 1.5.1.39
   FMNH2 + NAD <-> NADH + FMN + H+  (cytosol)
   Genes: lamy:B1745_06620 or ljo:LJ_0549
2. FMN reductase (rxn13939_c), EC 1.5.1.-, 1.5.1.29, 1.5.1.38
   NADPH + FMN + H+ <-> NADP + FMNH2  (cytosol)
   Genes: lor:AYI71_05030

cyanate degradation
1. Carbonic acid hydro-lyase (rxn37640_c), EC 4.2.1.1
   H+ + H2CO3 <-> H2O + CO2  (cytosol)
   Genes: fsy:FsymDg_3559

Zeatin biosynthesis
1. delta2-isopentenyl-diphosphate:tRNA isopentenyltransferase (rxn14073_c), EC 2.5.1.75
   tRNA + DMAPP <-> tRNA containing 6-isopentenyladenosine + PPi  (cytosol)
   Genes: lrt:LRI_0767

Ascorbate and aldarate metabolism
1. D-Glucarate hydro-lyase (rxn01989_c), EC 4.2.1.40
   D-Glucarate <-> 5-Dehydro-4-deoxy-D-glucarate + H2O  (cytosol)
   Genes: lali:LA20249_09325
2. D-glucarate hydro-lyase (rxn07845_c), EC 4.2.1.40
   D-Glucarate <-> 2-Dehydro-3-deoxy-D-glucarate + H2O  (cytosol)
   Genes: lali:LA20249_09325

Sulfur metabolism
1. 3'-Phospho-5'-Adenylyl Sulfate 3'-Phosphohydrolase (rxn33222_c), EC 3.1.3.7
   H2O + 3-phosphoadenylylsulfate -> Phosphate + APS  (cytosol)
   Genes: cspu:CGC55_00370 or aue:C5O00_00730 or lrt:LRI_1385

superpathway of seleno-compound metabolism
1. O3-Acetyl-L-serine acetate-lyase (adding hydrogen sulfide) (rxn35480_c), EC 2.5.1.47
   O-Acetyl-L-serine + Selenide <-> Acetate + Selenocysteine  (cytosol)
   Genes: pfla:Pflav_073950

Glycosphingolipid biosynthesis - ganglio series
1. N-Acetyl-D-galactosaminyl-(N-acetylneuraminyl)-D-galactosyl-D- glucosylceramide N-acetylhexosaminohydrolase (rxn15478_c), EC 3.2.1.52
   GM2 + H2O <-> N-Acetyl-beta-D-galactosamine + GM3  (cytosol)
   Genes: vig:BKP57_05100

glycerol degradation V
1. Phosphoenolpyruvate:glycerone phosphotransferase (rxn00745_c), EC 2.7.1.121
   Glycerone + Phosphoenolpyruvate -> Pyruvate + Glycerone-phosphate  (cytosol)
   Genes: car:cauri_1453

Lysine degradation
1. glutarate-semialdehyde:NAD+ oxidoreductase (rxn01729_c), EC 1.2.1.20
   5-Oxopentanoate + H2O + NAD <-> Glutarate + NADH + 2 H+  (cytosol)
   Genes: lor:AYI71_09195
2. L-Lysine Carboxy-Lyase (Cadaverine-Forming) (rxn00322_c), EC 4.1.1.18
   L-Lysine + H+ -> Cadaverine + CO2  (cytosol)

Biosynthesis of ansamycins
1. 1-deoxy-1-imino-D-erythrose 4-phosphate synthase (rxn38499_c), EC 2.2.1.1
   Aminofructose 6-phosphate + ribose-5-phosphate <-> Iminoerythrose 4-phosphate + Sedoheptulose7-phosphate  (cytosol)
   Genes: apv:Apar_0129

Geraniol degradation
1. 3-hydroxy-5-methylhex-4-enoyl-CoA:NAD+ oxidoreductase (rxn07883_c), EC 1.1.1.35
   3-Hydroxy-5-methylhex-4-enoyl-CoA + NAD <-> 5-Methyl-3-oxo-4-hexenoyl-CoA + NADH + H+  (cytosol)
   Genes: lor:AYI71_00225

unsaturated, even numbered fatty acid beta-oxidation
1. Atech2 (rxn32636_c), EC 4.2.1.119, 4.2.1.17, 4.2.1.55
   3-Hydroxybutanoyl-CoA <-> H2O + Crotonyl-CoA  (cytosol)
   Genes: dex:HWD60_13890

superpathway of cytosolic glycolysis (plants), pyruvate dehydrogenase and TCA cycle
1. 2-Oxoglutarate dehydrogenase complex (rxn17745_c), EC 1.2.1.M9, 1.2.4.2, 1.8.1.4
   NAD + CoA + 2-Oxoglutarate <-> NADH + CO2 + Succinyl-CoA  (cytosol)
   Genes: lre:Lreu_0634

Caprolactam degradation
1. epsilon-Caprolactone lactonohydrolase (rxn02663_c), EC 3.1.1.-, 3.1.1.17
   2-Oxepanone + H2O -> 6-Hydroxyhexanoate + H+  (cytosol)
   Genes: bsd:BLASA_2177

oleate biosynthesis III (cyanobacteria)
1. glycerol-3-phosphate acyltransferase (C18:0) (rxn34959_c)
   Glycerol-3-phosphate + Stearoyl-[acyl-carrier protein] <-> 1-octadecanoyl-sn-glycerol 3-phosphate + ACP  (cytosol)

hydrogen sulfide biosynthesis II (mammalian)
1. rxn45238_c
   L-Cysteine <-> H2S + (2R)-2-azaniumyl-4-{[(2R)-2-azaniumyl-2-carboxylatoethyl]sulfanyl}butanoate  (cytosol)

Steroid biosynthesis
1. (S)-2,3-Epoxysqualene mutase (cyclizing, cycloartenol-forming) (rxn02291_c), EC 5.4.99.8
   Squalene 2,3-oxide <-> Cycloartenol  (cytosol)

superpathway of ergosterol biosynthesis I
1. squalene synthase (rxn23431_c), EC 2.5.1.21
   NADH-P-OR-NOP + 2 Farnesyldiphosphate <-> Supraene + NAD(P)+ + 2 PPi + H+  (cytosol)

superpathway of coenzyme A biosynthesis III (mammals)
1. type III pantothenate kinase (rxn42076_c), EC 2.7.1.33
   ADP + H+ -> ATP + PAN  (cytosol)

peptidoglycan biosynthesis II (staphylococci)
1. rxn44448_c
   2 [N-acetylglucosamine-N-acetylmuramoyl-L-alanyl-D-glutamyl-L-lysyl-(Gly5)-D-alanyl-D-alanine]2 diphospho-undecaprenyl <-> N-acetylglucosamine--N-acetylmuramoyl-(tetrapeptide) diphospho-undecaprenol dimer with D,D cross-link (S. aureus) + D-Alanine  (cytosol)
2. RXN-11065 (rxn21365_c), EC 3.4.16.4
   2 [N-acetylglucosamine-N-acetylmuramoyl-L-alanyl-D-glutamyl-L-lysyl-(Gly5)-D-alanyl-D-alanine]2 diphospho-undecaprenyl + 3 H2O -> N-acetylglucosamine--N-acetylmuramoyl-(tetrapeptide) diphospho-undecaprenol dimer with D,D cross-link (S. aureus) + 4 D-Alanine + Bactoprenyl diphosphate  (cytosol)

L-tyrosine degradation III
1. rxn45449_c
   L-Alanine -> Pyruvate + L-Tyrosine  (cytosol)

adenosylcobalamin biosynthesis from adenosylcobinamide-GDP II
1. rxn45366_c
   alpha-Ribazole [extracellular] <-> alpha-Ribazole [cytosol]
2. rxn41259_c
   ATP + alpha-Ribazole <-> ADP + H+ + alpha-Ribazole 5'-phosphate  (cytosol)

Tropane, piperidine and pyridine alkaloid biosynthesis
1. R09048 (rxn15918_c)
   4 Pyruvate + 3 Cadaverine <-> 17-Oxosparteine + 3 H2O + 4 L-Alanine + H+  (cytosol)
2. R09049 (rxn15919_c)
   17-Oxosparteine <-> Lupanine  (cytosol)

phosphinothricin tripeptide biosynthesis
1. rxn42801_c
   AcDMPT-L-Alanyl-PhsB + ATP + L-Alanine <-> PPi + AMP + H+  (cytosol)

L-phenylalanine degradation III
1. rxn48224_c
   L-Alanine -> Pyruvate + L-Phenylalanine  (cytosol)

superpathway of purine nucleotides de novo biosynthesis II
1. rxn42885_c, EC 1.1.98.6
   H2O + CO2 -> GTP + Formate + H+  (cytosol)
2. rxn48541_c
   H2O + CO2 -> ATP + Formate + H+  (cytosol)

lovastatin biosynthesis
1. Acyl-Coa:Malonyl-Coa C-Acyltransferase (Decarboxylating, Oxoacyl- And Enoyl-Reducing, Thioester-Hydrolysing) (rxn07217_c), EC 2.3.1.161
   11 NADPH + S-Adenosyl-L-methionine + Acetyl-CoA + 18 H+ + 8 Malonyl-CoA -> Dihydromonacolin L + 6 H2O + 11 NADP + 9 CoA + 8 CO2 + S-Adenosyl-homocysteine  (cytosol)

L-proline biosynthesis II (from arginine)
1. L-Citrulline N5-carbamoyldihydrolase (rxn00465_c), EC 3.5.1.20
   H2O + 2 H+ + Citrulline <-> CO2 + NH3 + Ornithine  (cytosol)

4-aminophenol degradation
1. benzene-1,4-diol synthase (rxn42899_c), EC 3.5.4.-
   H2O + H+ + p-Aminophenol <-> NH3 + Quinol  (cytosol)

superpathway of histidine, purine, and pyrimidine biosynthesis
1. rxn46468_c, EC 2.1.3.2
   Phosphate + H+ -> L-Aspartate + Carbamoylphosphate  (cytosol)

Valine, leucine and isoleucine biosynthesis
1. L-Isoleucine:NAD+ oxidoreductase(deaminating) (rxn01573_c), EC 1.4.1.9
   L-Isoleucine + H2O + NAD <-> 3MOP + NADH + NH3 + H+  (cytosol)

archaetidylserine and archaetidylethanolamine biosynthesis
1. rxn46348_c, EC 1.3.1.101
   8 NAD(P)+ + (2S)-2,3-bis{[(3R,7R,11R)-3,7,11,15-tetramethylhexadecyl]oxy}propyl phosphate <-> 8 H+ + 2,3-Bis-O-(geranylgeranyl)glycerol 1-phosphate + 8 NADH-P-OR-NOP  (cytosol)
2. rxn45744_c
   16 Oxidized-ferredoxins + (2S)-2,3-bis{[(3R,7R,11R)-3,7,11,15-tetramethylhexadecyl]oxy}propyl phosphate <-> 16 H+ + 2,3-Bis-O-(geranylgeranyl)glycerol 1-phosphate + 16 Reduced-ferredoxins  (cytosol)

superpathway of phospholipid biosynthesis II (plants)
1. rxn48239_c, EC 2.7.1.32
   ADP + H+ -> ATP + Choline  (cytosol)

phosalacine biosynthesis
1. rxn44117_c
   ATP + L-Leucine + AcDMPT-L-Alanyl-PhsB <-> PPi + AMP + H+  (cytosol)

hydrogen production I
1. bifurcating [FeFe] hydrogenase (rxn22535_c), EC 1.12.1.4
   NAD + 2 H2 + 2 Oxidized-ferredoxins <-> NADH + 3 H+ + 2 Reduced-ferredoxins  (cytosol)

trichloroethene degradation
1. rxn44874_c
   Trichloroacetate + 2 NADPH + O2 <-> Oxalate + 2 NADP + 2 H+ + 3 Cl-  (cytosol)

stearate biosynthesis III (fungi)
1. rxn40849_c
   CoA + Stearoyl-[acyl-carrier protein] <-> strcoa + ACP  (cytosol)

iron reduction and absorption
1. RXN-9458.ce (rxn25583_c)
   2 Fe2+ [extracellular] <-> 2 Fe2+ [cytosol]

nitrite-dependent anaerobic methane oxidation
1. R09996 (rxn16842_c)
   2 NO <-> O2 + N2  (cytosol)

nitrogen fixation II (flavodoxin)
1. Reduced Flavodoxin:Dinitrogen Oxidoreductase (Atp-Hydrolysing) (rxn20288_c), EC 1.19.6.1
   H2O + ATP + 7 H+ + N2 + 6 Reduced-flavodoxins <-> ADP + Phosphate + 2 NH3 + 6 Oxidized-flavodoxins  (cytosol)

oxalate degradation I
1. rxn45616_c, EC 1.2.7.10
   Oxalate + 2 Oxidized-ferredoxins <-> 2 CO2 + 2 Reduced-ferredoxins  (cytosol)